2702.436 (emmamglass/bacterialvaginosis_interactions): Cysteine and methionine metabolism
Organism: Gardnerella vaginalis
15 reactions and 20 genes.
The model file names no subsystems; reactions are grouped by the subsystem or pathway that their identifiers have in BiGG, VMH, KEGG or MetaCyc, so a group may be only a fragment of its pathway.
The model names genes by KEGG entries, such as mpl:Mpal_1220. These are probably homologs, not this organism's own genes.

- L-Serine + Acetyl-CoA ⇌ O-Acetyl-L-serine + CoA in the cytosol. Serine Acetyltransferase (EC 2.3.1.30), encoded by mpl:Mpal_1220 or gvg:HMPREF0421_21032.
- H2S + O-Acetyl-L-serine → Acetate + L-Cysteine in the cytosol. Cysteine Synthase (EC 2.5.1.47, 2.5.1.65), encoded by gva:HMPREF0424_0549 or pfla:Pflav_073950.
- L-Glutamate + Mercaptopyruvate ⇌ 2-Oxoglutarate + L-Cysteine in the cytosol. CGT (EC 2.6.1.1, 2.6.1.3), encoded by gvg:HMPREF0421_20325.
- L-Cysteate + 2-Oxoglutarate ⇌ 3-Sulfopyruvate + L-Glutamate in the cytosol. L-Cysteate:2-oxoglutarate aminotransferase (EC 2.6.1.1), encoded by gvg:HMPREF0421_20325.
- 3-Sulfinoalanine + 2-Oxoglutarate ⇌ 3-Sulfinopyruvate + L-Glutamate in the cytosol. 3-Sulfino-L-Alanine:2-Oxoglutarate Aminotransferase (EC 2.6.1.1), encoded by gvg:HMPREF0421_20325.
- L-Serine ⇌ Dehydroalanine + H2O in the cytosol. L-Serine hydro-lyase (deaminating) (EC 4.3.1.17), encoded by gvh:HMPREF9231_1100.
- 3-Mercaptolactate + NAD ⇌ Mercaptopyruvate + NADH + H+ in the cytosol. 3-Mercaptolactate:NAD+ oxidoreductase (EC 1.1.1.27), encoded by gva:HMPREF0424_0663 or gvg:HMPREF0421_20527.
- 5-Methylthioadenosine + H2O ⇌ 5-Methylthio-D-ribose + Adenine in the cytosol. 5'-methylthioadenosine nucleosidase (EC 3.2.2.16, 3.2.2.9), encoded by gvh:HMPREF9231_1204 or gvg:HMPREF0421_20379.
- H2O + S-Adenosyl-homocysteine ⇌ S-Ribosylhomocysteine + Adenine in the cytosol. S-Adenosyl-L-homocysteine homocysteinylribohydrolase (EC 3.2.2.9), encoded by gvh:HMPREF9231_1204 or gvg:HMPREF0421_20379.
- S-Ribosylhomocysteine → N-(3-Oxododecanoyl)homoserine lactone + Homocysteine in the cytosol. S-(5-deoxy-D-ribos-5-yl)-L-homocysteine homocysteine-lyase[(4S)-4,5-dihydroxypentan-2,3-dione-forming] (EC 4.4.1.21), encoded by gvg:HMPREF0421_20913.
- Homocysteine + 5-Methyltetrahydropteroyltri-L-glutamate → L-Methionine + Tetrahydropteroyltri-L-glutamate in the cytosol. 5-Methyltetrahydropteroyltriglutamate---Homocysteine S-Methyltransferase (EC 2.1.1.14), encoded by gvh:HMPREF9231_0819.
- Homocysteine + 5-Methyltetrahydrofolate ⇌ L-Methionine + Tetrahydrofolate in the cytosol. 5-Methyltetrahydrofolate:L-homocysteine S-methyltransferase (EC 2.1.1.13), encoded by daa:AKL17_2636.
- H2O + ATP + L-Methionine → Phosphate + PPi + S-Adenosyl-L-methionine + H+ in the cytosol. Methionine Adenosyltransferase (EC 2.5.1.6), encoded by mcu:HMPREF0573_11248 or gvh:HMPREF9231_0802.
- DNA cytosine + S-Adenosyl-L-methionine ⇌ DNA 5-methylcytosine + S-Adenosyl-homocysteine + H+ in the cytosol. DNA (cytosine-5-)-methyltransferase (EC 2.1.1.37), encoded by plh:VT85_23895 or sgq:SGLAD_v1c04160 or rto:RTO_14860 or mcu:HMPREF0573_11246.
- H2O + S-Adenosyl-homocysteine ⇌ Homocysteine + Adenosine in the cytosol. ADENOSYLHOMOCYSTEINASE-RXN (EC 3.3.1.1), encoded by gvh:HMPREF9231_1173.